Zeatin biosynthesis in Klebsiella pneumoniae subsp pneumoniae ST258 K26BO
Subsystem of AGORA2 Klebsiella pneumoniae subsp pneumoniae ST258 K26BO, a genome-scale metabolic model of Klebsiella pneumoniae subsp pneumoniae ST258 K26BO, version 2.01. It holds 3 reactions and 5 genes.
Reactions are grouped by the subsystem they have in other AGORA2 strains.

1. 2-Isopentenyl-diphosphate:ATP delta2-isopentenyltransferase
   ATP + Dimethylallyl diphosphate + proton ⇌ Isopentenyladenosine-5-triphosphate + Diphosphate  (cytoplasm)
   Genes: WP_032458326.1 or BN426_RS09475 or WP_002918371.1

2. O-Acetyl-L-serine acetate-lyase (adding N6-substituted adenine)
   O-Acetyl-L-serine + trans-Zeatin ⇌ Acetate + proton + Lupinate  (cytoplasm)
   Genes: WP_002895086.1 or WP_002909064.1

3. 2-Isopentenyl-diphosphate:ADP delta2-isopentenyltransferase
   ADP + Dimethylallyl diphosphate + proton ⇌ Isopnetenyladenosine-5-diphosphate + Diphosphate  (cytoplasm)
   Genes: BN426_RS09475 or WP_002918371.1 or WP_032458326.1

Genes: WP_032458326.1, BN426_RS09475, WP_002918371.1, WP_002895086.1, WP_002909064.1